Valine, leucine, and isoleucine metabolism in Solobacterium moorei DSM 22971
Subsystem of AGORA 1.03 Solobacterium moorei DSM 22971, a genome-scale metabolic model of Solobacterium moorei DSM 22971. It holds 7 reactions and 2 genes.

1. dihydroxy-acid dehydratase (2,3-dihydroxy-3-methylbutanoate) (DHAD1), EC 4.2.1.9
   (R)-2,3-Dihydroxy-3-methylbutanoate → 3-methyl-2-oxobutanoate + H2O  (cytosol)
   Genes: g.207281.CDS.1153 or g.207281.CDS.762

2. 2-oxoisovalerate dehydrogenase (acylating; 3-methyl-2-oxobutanoate) (OIVD2), EC 1.2.1.25
   3-methyl-2-oxobutanoate + CoA + NAD+ → CO2 + isobutyryl-CoA(4-) + NADH  (cytosol)

3. Dihydroxy-acid dehydratase (2,3-dihydroxy-3-methylpentanoate) (DHAD2), EC 4.2.1.9
   (R)-2,3-Dihydroxy-3-methylpentanoate → 3-methyl-2-oxopentanoate + H2O  (cytosol)
   Genes: g.207281.CDS.1153 or g.207281.CDS.762

4. Isoleucine Transaminase (ILETA), EC 2.6.1.42
   2-Oxoglutarate + L-isoleucine ⇌ 3-methyl-2-oxopentanoate + L-glutamate(1-)  (cytosol)
   Genes: unknown gene

5. 2-oxoisovalerate dehydrogenase (acylating; 3-methyl-2-oxopentanoate) (OIVD3), EC 1.2.1, 1.2.1.25
   3-methyl-2-oxopentanoate + CoA + NAD+ → 2-methylbutanoyl-CoA(4-) + CO2 + NADH  (cytosol)
   Genes: unknown gene

6. L-leucine:NAD+ oxidoreductase(deaminating) (LLEUDr), EC 1.4.1.9
   H2O + L-leucine + NAD+ ⇌ 4-methyl-2-oxopentanoate + H+ + NADH + Ammonium  (cytosol)
   Genes: unknown gene

7. 2-oxoisovalerate dehydrogenase (acylating; 4-methyl-2-oxopentaoate) (OIVD1r), EC 1.2.1, 1.2.1.25
   4-methyl-2-oxopentanoate + CoA + NAD+ ⇌ CO2 + Isovaleryl-CoA + NADH  (cytosol)
   Genes: unknown gene

Genes: g.207281.CDS.1153, g.207281.CDS.762